One subsystem of AGORA2 Escherichia coli KTE224, a genome-scale metabolic model of Escherichia coli KTE224, version 2.01: 9 reactions and 11 genes.

reaction | equation | compartment | EC | gene rule | PMID
Ferrochelatase, Cytosol | Fe2+ + Protoporphyrin => 2 H+ + Protoheme | cytosol | - | A17M_RS17725 | -
Heme O synthase | Farnesyl diphosphate + H2O + Protoheme => Heme O + Diphosphate | cytosol | 2.5.1.- | A17M_RS17955 | -
glutamate-1-semialdehyde aminotransferase | L-Glutamate 1-semialdehyde <=> 5-Amino-4-oxopentanoate | cytosol | 5.4.3.8 | A17M_RS23130 | -
Porphobilinogen Synthase | 2 5-Amino-4-oxopentanoate => 2 H2O + H+ + Porphobilinogen | cytosol | 4.2.1.24 | A17M_RS18225 | -
Hydroxymethylbilane Synthase | H2O + 4 Porphobilinogen => Hydroxymethylbilane + 4 Ammonium | cytosol | 2.5.1.61, 4.3.1.8 | A17M_RS00350 | -
Uroporphyrinogen-Iii Synthase | Hydroxymethylbilane => H2O + Uroporphyrinogen III | cytosol | 4.2.1.75 | (WP_000026067.1 or A17M_RS00355) or (A17M_RS18325 or WP_001275854.1) | -
Uroporphyrinogen Decarboxylase (Uroporphyrinogen Iii) | 4 H+ + Uroporphyrinogen III => 4 CO2 + Coproporphyrinogen III | cytosol | 4.1.1.37 | A17M_RS22160 | -
Coproporphyrinogen Oxidase (O2 Required) | Coproporphyrinogen III + 2 H+ + O2 => 2 CO2 + 2 H2O + Protoporphyrinogen IX | cytosol | 1.3.3.3 | A17M_RS07780 | -
uroporphyrinogen decarboxylase (uroporphyrinogen I) | UroporphyrinogenI + 4 H+ => 4 CO2 + Coproporphyrinogen I | cytosol | 4.1.1.37 | A17M_RS22160 | -

Subsystem: Heme synthesis